One subsystem of SRR9220428.asm1 (Gibbons-Lab/2021_microbiome_course_data), a genome-scale metabolic model of an organism or community that the file does not name: 4 reactions and 3 genes.
The model file names no subsystems; reactions are grouped by the subsystem or pathway that their identifiers have in BiGG, VMH, KEGG or MetaCyc, so a group may be only a fragment of its pathway.

reaction | equation | compartment | EC | gene rule | PMID
Dihydropyrimidinase (5,6-dihydrouracil) | 5,6-dihydrouracil + H2O → N-Carbamoyl-beta-alanine + H+ | cytosol | 3.5.2.2 | k141_50_37 | -
Dihydropyrimidinase (dihydrothymine) | 5,6-Dihydrothymine + H2O → 3-Ureidoisobutyrate + H+ | cytosol | 3.5.2.2 | k141_50_37 | -
Dihydrouracil dehydrogenase (NADP) | 5,6-dihydrouracil + NADP+ ⇌ H+ + NADPH + Uracil | cytosol | 1.3.1.2 | k141_9_99 or (k141_162_240 and k141_9_99) | -
Dihydrothymin dehydrogenase (NADP) | 5,6-Dihydrothymine + NADP+ ⇌ H+ + NADPH + Thymine | cytosol | 1.3.1.2 | k141_9_99 or (k141_162_240 and k141_9_99) | -

Subsystem: Pyrimidine catabolism